Thiamine metabolism in Bacteroides nov ERR1022359
Subsystem of AGORA2 Bacteroides nov ERR1022359, a genome-scale metabolic model of Bacteroides nov ERR1022359, version 2.01. It holds 7 reactions and 8 genes.

reaction | equation | compartment | EC | gene rule | PMID
4-amino-5-hydroxymethyl-2-methylpyrimidine synthetase | 5-amino-1-(5-phospho-D-ribosyl)imidazole + H2O → 4-Amino-5-hydroxymethyl-2-methylpyrimidine + glycolaldehyde + 0.5 O2 + phosphate | cytosol | - | ERR1022359.contigs.RAST.CDS.527 | -
hydroxymethylpyrimidine kinase (ATP) | 4-Amino-5-hydroxymethyl-2-methylpyrimidine + ATP → 4-Amino-2-methyl-5-phosphomethylpyrimidine + ADP + H+ | cytosol | 2.7.1.49 | ERR1022359.contigs.RAST.CDS.2956 or ERR1022359.contigs.RAST.CDS.2719 | -
phosphomethylpyrimidine kinase | 4-Amino-2-methyl-5-phosphomethylpyrimidine + ATP → 2-Methyl-4-amino-5-hydroxymethylpyrimidine diphosphate + ADP | cytosol | 2.7.4.7 | ERR1022359.contigs.RAST.CDS.2719 or ERR1022359.contigs.RAST.CDS.2956 | -
thiamine-phosphate diphosphorylase | 2-Methyl-4-amino-5-hydroxymethylpyrimidine diphosphate + 4-Methyl-5-(2-phosphoethyl)-thiazole + H+ → Diphosphate + Thiamin monophosphate | cytosol | 2.5.1.3 | ERR1022359.contigs.RAST.CDS.529 | -
thiamine-phosphate kinase | ATP + Thiamin monophosphate → ADP + Thiamine diphosphate | cytosol | 2.7.4.16 | ERR1022359.contigs.RAST.CDS.1040 | -
4-amino-2-methyl-5-phosphomethylpyrimidine synthetase | 5-amino-1-(5-phospho-D-ribosyl)imidazole + H2O + NAD+ → 4-Amino-2-methyl-5-phosphomethylpyrimidine + 2 Formate + 3 H+ + NADH | cytosol | - | - | -
thiazole phosphate synthesis | ATP + L-cysteine + 1-deoxy-D-xylulose 5-phosphate + L-tyrosine → 4-Hydroxy-benzyl alcohol + 4-Methyl-5-(2-phosphoethyl)-thiazole + L-alanine + AMP + CO2 + H2O + H+ + Diphosphate | cytosol | - | ERR1022359.contigs.RAST.CDS.528 and ERR1022359.contigs.RAST.CDS.524 and unknown gene and ERR1022359.contigs.RAST.CDS.530 and unknown genes | -

Genes: ERR1022359.contigs.RAST.CDS.527, ERR1022359.contigs.RAST.CDS.2956, ERR1022359.contigs.RAST.CDS.2719, ERR1022359.contigs.RAST.CDS.528, ERR1022359.contigs.RAST.CDS.524, ERR1022359.contigs.RAST.CDS.530, ERR1022359.contigs.RAST.CDS.1040, ERR1022359.contigs.RAST.CDS.529